One subsystem of modelKMX_PH20 (edkerk/pcSecYeastSpecies), a genome-scale metabolic model of an organism or community that the file does not name: 21473 reactions and 269 genes (part 34 of 102).
The model file names no subsystems; reactions are grouped by the subsystem or pathway that their identifiers have in BiGG, VMH, KEGG or MetaCyc, so a group may be only a fragment of its pathway.

- H2O[endoplasmic reticulum] + KLMA_90003_OG_M1_G2M9 [endoplasmic reticulum] -> D-glucose[endoplasmic reticulum] + KLMA_90003_OG_M1_G1M9 [endoplasmic reticulum]. KLMA_90003_OG_M1_ERNG_FLII_NG_Rot2p_complex ER Glycan trimming II, no gene assigned.
- H2O[endoplasmic reticulum] + KLMA_90003_OG_M1_G1M9 [endoplasmic reticulum] -> D-glucose[endoplasmic reticulum] + KLMA_90003_OG_M1_M9 [endoplasmic reticulum]. KLMA_90003_OG_M1_ERNG_FLIII_NG_Rot2p_complex ER Glycan trimming III, no gene assigned.
- H2O[endoplasmic reticulum] + KLMA_90003_OG_M1_M9 [endoplasmic reticulum] -> D-mannose [endoplasmic reticulum] + KLMA_90003_OG_M1_M8 [endoplasmic reticulum]. KLMA_90003_OG_M1_ERNG_FLIV_NG_Mns1p_complex ER demanosylation I, no gene assigned.
- H2O[endoplasmic reticulum] + GTP [endoplasmic reticulum] + KLMA_90003_OG_M1_M8 [endoplasmic reticulum] -> H+[endoplasmic reticulum] + GDP [endoplasmic reticulum] + phosphate [endoplasmic reticulum] + KLMA_90003_OG_M1_M8_COP_coated [endoplasmic reticulum]. KLMA_90003_OG_M1_M8_COPII_TransM_ERGL1B_sec_Sec12p_Sar1p_Sec23p_Sec24p_Bet1p_Bos1p_complex Pre budding complex forming for soluble proteins, no gene assigned.
- KLMA_90003_OG_M1_M8_COP_coated [endoplasmic reticulum] -> KLMA 90003 OG M1 M8 COP coated [cytoplasm]. KLMA_90003_OG_M1_M8_COPII_common_ERGLA_Sec12p_Sar1p_Sec23p_Sec24p_Erv29p COPII formation, no gene assigned.
- H2O [cytoplasm] + GTP [cytoplasm] + KLMA 90003 OG M1 M8 COP coated [cytoplasm] -> H+ [cytoplasm] + phosphate [cytoplasm] + GDP [cytoplasm] + KLMA 90003 OG M1 M8[Golgi] [Golgi]. KLMA_90003_OG_M1_M8_COPII_common_ERGLA_Ypt1p_Uso1p_bug1p_Bet3p_Bet5p_Trs20p_Trs23p_Trs31p_Trs33p COPII fusion, no gene assigned.
- 10 H2O[endoplasmic reticulum] + 10 ATP [endoplasmic reticulum] + KLMA_90003_OG_M1_M9 [endoplasmic reticulum] -> 10 H+[endoplasmic reticulum] + 10 phosphate [endoplasmic reticulum] + 10 ADP [endoplasmic reticulum] + KLMA_90003_OG_M1_M9_misf [endoplasmic reticulum]. KLMA 90003 OG M1 M9 ERAD misfold sec Kar2p complex, no gene assigned.
- H2O[endoplasmic reticulum] + KLMA_90003_OG_M1_M9_misf_G1 [endoplasmic reticulum] -> D-mannose [endoplasmic reticulum] + KLMA_90003_OG_M1_M9_misf_G2 [endoplasmic reticulum]. KLMA_90003_OG_M1_M9_ER demanosylation_s_ERAD3A_sec_Mns1p_complex, no gene assigned.
- H2O[endoplasmic reticulum] + KLMA_90003_OG_M1_M9_misf_G2 [endoplasmic reticulum] -> D-mannose [endoplasmic reticulum] + KLMA_90003_OG_M1_M9_misf_G3 [endoplasmic reticulum]. KLMA_90003_OG_M1_M9_ERNG_FL_NG_Htm1p_Pdi1P complex ER demanosylation, no gene assigned.
- 100 H2O[endoplasmic reticulum] + 100 ATP [endoplasmic reticulum] + KLMA_90003_OG_M1_M9_misf2 [endoplasmic reticulum] -> 100 H+[endoplasmic reticulum] + 100 phosphate [endoplasmic reticulum] + 100 ADP [endoplasmic reticulum] + KLMA_90003_OG_M1_M9_misfolding_acc [endoplasmic reticulum]. KLMA 90003 OG M1 M9 cycle accumulation sec acc kar2p complex, no gene assigned.
- H2O[endoplasmic reticulum] + ATP [endoplasmic reticulum] + KLMA_90009 [endoplasmic reticulum] -> H+[endoplasmic reticulum] + phosphate [endoplasmic reticulum] + ADP [endoplasmic reticulum] + KLMA_90009_misf [endoplasmic reticulum]. KLMA 90009 ERAD misfold sec Kar2p complex, no gene assigned.
- 10 H2O[endoplasmic reticulum] + 10 ATP [endoplasmic reticulum] + KLMA_90009_misf2 [endoplasmic reticulum] -> 10 H+[endoplasmic reticulum] + 10 phosphate [endoplasmic reticulum] + 10 ADP [endoplasmic reticulum] + KLMA_90009_misfolding_acc [endoplasmic reticulum]. KLMA 90009 cycle accumulation sec acc kar2p complex, no gene assigned.
- H2O[endoplasmic reticulum] + GTP [endoplasmic reticulum] + KLMA_90009 [endoplasmic reticulum] -> H+[endoplasmic reticulum] + GDP [endoplasmic reticulum] + phosphate [endoplasmic reticulum] + KLMA_90009_COP_coated [endoplasmic reticulum]. KLMA_90009_COPII_TransM_ERGL1B_sec_Sec12p_Sar1p_Sec23p_Sec24p_Bet1p_Bos1p_complex Pre budding complex forming for soluble proteins, no gene assigned.
- KLMA_90009_COP_coated [endoplasmic reticulum] -> KLMA 90009 COP coated [cytoplasm]. KLMA_90009_COPII_common_ERGLA_Sec12p_Sar1p_Sec23p_Sec24p_Erv29p COPII formation, no gene assigned.
- H2O [cytoplasm] + GTP [cytoplasm] + KLMA 90009 COP coated [cytoplasm] -> H+ [cytoplasm] + phosphate [cytoplasm] + GDP [cytoplasm] + KLMA_90009[Golgi] [Golgi]. KLMA_90009_COPII_common_ERGLA_Ypt1p_Uso1p_bug1p_Bet3p_Bet5p_Trs20p_Trs23p_Trs31p_Trs33p COPII fusion, no gene assigned.
- H2O[endoplasmic reticulum] + KLMA_90010_OG_M1_G3M9 [endoplasmic reticulum] -> D-glucose[endoplasmic reticulum] + KLMA_90010_OG_M1_G2M9 [endoplasmic reticulum]. KLMA_90010_OG_M1_ERNG_FLI_NG_Cwh41p_complex ER Glycan trimming I, no gene assigned.
- H2O[endoplasmic reticulum] + KLMA_90010_OG_M1_G2M9 [endoplasmic reticulum] -> D-glucose[endoplasmic reticulum] + KLMA_90010_OG_M1_G1M9 [endoplasmic reticulum]. KLMA_90010_OG_M1_ERNG_FLII_NG_Rot2p_complex ER Glycan trimming II, no gene assigned.
- H2O[endoplasmic reticulum] + KLMA_90010_OG_M1_G1M9 [endoplasmic reticulum] -> D-glucose[endoplasmic reticulum] + KLMA_90010_OG_M1_M9 [endoplasmic reticulum]. KLMA_90010_OG_M1_ERNG_FLIII_NG_Rot2p_complex ER Glycan trimming III, no gene assigned.
- H2O[endoplasmic reticulum] + KLMA_90010_OG_M1_M9 [endoplasmic reticulum] -> D-mannose [endoplasmic reticulum] + KLMA_90010_OG_M1_M8 [endoplasmic reticulum]. KLMA_90010_OG_M1_ERNG_FLIV_NG_Mns1p_complex ER demanosylation I, no gene assigned.
- H2O[endoplasmic reticulum] + GTP [endoplasmic reticulum] + KLMA_90010_OG_M1_M8 [endoplasmic reticulum] -> H+[endoplasmic reticulum] + GDP [endoplasmic reticulum] + phosphate [endoplasmic reticulum] + KLMA_90010_OG_M1_M8_COP_coated [endoplasmic reticulum]. KLMA_90010_OG_M1_M8_COPII_TransM_ERGL1B_sec_Sec12p_Sar1p_Sec23p_Sec24p_Bet1p_Bos1p_complex Pre budding complex forming for soluble proteins, no gene assigned.
- KLMA_90010_OG_M1_M8_COP_coated [endoplasmic reticulum] -> KLMA 90010 OG M1 M8 COP coated [cytoplasm]. KLMA_90010_OG_M1_M8_COPII_common_ERGLA_Sec12p_Sar1p_Sec23p_Sec24p_Erv29p COPII formation, no gene assigned.
- H2O [cytoplasm] + GTP [cytoplasm] + KLMA 90010 OG M1 M8 COP coated [cytoplasm] -> H+ [cytoplasm] + phosphate [cytoplasm] + GDP [cytoplasm] + KLMA 90010 OG M1 M8[Golgi] [Golgi]. KLMA_90010_OG_M1_M8_COPII_common_ERGLA_Ypt1p_Uso1p_bug1p_Bet3p_Bet5p_Trs20p_Trs23p_Trs31p_Trs33p COPII fusion, no gene assigned.
- 6 H2O[endoplasmic reticulum] + 6 ATP [endoplasmic reticulum] + KLMA_90010_OG_M1_M9 [endoplasmic reticulum] -> 6 H+[endoplasmic reticulum] + 6 phosphate [endoplasmic reticulum] + 6 ADP [endoplasmic reticulum] + KLMA_90010_OG_M1_M9_misf [endoplasmic reticulum]. KLMA 90010 OG M1 M9 ERAD misfold sec Kar2p complex, no gene assigned.
- H2O[endoplasmic reticulum] + KLMA_90010_OG_M1_M9_misf_G1 [endoplasmic reticulum] -> D-mannose [endoplasmic reticulum] + KLMA_90010_OG_M1_M9_misf_G2 [endoplasmic reticulum]. KLMA_90010_OG_M1_M9_ER demanosylation_s_ERAD3A_sec_Mns1p_complex, no gene assigned.
- H2O[endoplasmic reticulum] + KLMA_90010_OG_M1_M9_misf_G2 [endoplasmic reticulum] -> D-mannose [endoplasmic reticulum] + KLMA_90010_OG_M1_M9_misf_G3 [endoplasmic reticulum]. KLMA_90010_OG_M1_M9_ERNG_FL_NG_Htm1p_Pdi1P complex ER demanosylation, no gene assigned.
- 60 H2O[endoplasmic reticulum] + 60 ATP [endoplasmic reticulum] + KLMA_90010_OG_M1_M9_misf2 [endoplasmic reticulum] -> 60 H+[endoplasmic reticulum] + 60 phosphate [endoplasmic reticulum] + 60 ADP [endoplasmic reticulum] + KLMA_90010_OG_M1_M9_misfolding_acc [endoplasmic reticulum]. KLMA 90010 OG M1 M9 cycle accumulation sec acc kar2p complex, no gene assigned.
- H2O[endoplasmic reticulum] + KLMA_90011_OG_M1_G3M9 [endoplasmic reticulum] -> D-glucose[endoplasmic reticulum] + KLMA_90011_OG_M1_G2M9 [endoplasmic reticulum]. KLMA_90011_OG_M1_ERNG_FLI_NG_Cwh41p_complex ER Glycan trimming I, no gene assigned.
- H2O[endoplasmic reticulum] + KLMA_90011_OG_M1_G2M9 [endoplasmic reticulum] -> D-glucose[endoplasmic reticulum] + KLMA_90011_OG_M1_G1M9 [endoplasmic reticulum]. KLMA_90011_OG_M1_ERNG_FLII_NG_Rot2p_complex ER Glycan trimming II, no gene assigned.
- H2O[endoplasmic reticulum] + KLMA_90011_OG_M1_G1M9 [endoplasmic reticulum] -> D-glucose[endoplasmic reticulum] + KLMA_90011_OG_M1_M9 [endoplasmic reticulum]. KLMA_90011_OG_M1_ERNG_FLIII_NG_Rot2p_complex ER Glycan trimming III, no gene assigned.
- H2O[endoplasmic reticulum] + KLMA_90011_OG_M1_M9 [endoplasmic reticulum] -> D-mannose [endoplasmic reticulum] + KLMA_90011_OG_M1_M8 [endoplasmic reticulum]. KLMA_90011_OG_M1_ERNG_FLIV_NG_Mns1p_complex ER demanosylation I, no gene assigned.
- H2O[endoplasmic reticulum] + GTP [endoplasmic reticulum] + KLMA_90011_OG_M1_M8 [endoplasmic reticulum] -> H+[endoplasmic reticulum] + GDP [endoplasmic reticulum] + phosphate [endoplasmic reticulum] + KLMA_90011_OG_M1_M8_COP_coated [endoplasmic reticulum]. KLMA_90011_OG_M1_M8_COPII_TransM_ERGL1B_sec_Sec12p_Sar1p_Sec23p_Sec24p_Bet1p_Bos1p_complex Pre budding complex forming for soluble proteins, no gene assigned.
- KLMA_90011_OG_M1_M8_COP_coated [endoplasmic reticulum] -> KLMA 90011 OG M1 M8 COP coated [cytoplasm]. KLMA_90011_OG_M1_M8_COPII_common_ERGLA_Sec12p_Sar1p_Sec23p_Sec24p_Erv29p COPII formation, no gene assigned.
- H2O [cytoplasm] + GTP [cytoplasm] + KLMA 90011 OG M1 M8 COP coated [cytoplasm] -> H+ [cytoplasm] + phosphate [cytoplasm] + GDP [cytoplasm] + KLMA 90011 OG M1 M8[Golgi] [Golgi]. KLMA_90011_OG_M1_M8_COPII_common_ERGLA_Ypt1p_Uso1p_bug1p_Bet3p_Bet5p_Trs20p_Trs23p_Trs31p_Trs33p COPII fusion, no gene assigned.
- 7 H2O[endoplasmic reticulum] + 7 ATP [endoplasmic reticulum] + KLMA_90011_OG_M1_M9 [endoplasmic reticulum] -> 7 H+[endoplasmic reticulum] + 7 phosphate [endoplasmic reticulum] + 7 ADP [endoplasmic reticulum] + KLMA_90011_OG_M1_M9_misf [endoplasmic reticulum]. KLMA 90011 OG M1 M9 ERAD misfold sec Kar2p complex, no gene assigned.
- H2O[endoplasmic reticulum] + KLMA_90011_OG_M1_M9_misf_G1 [endoplasmic reticulum] -> D-mannose [endoplasmic reticulum] + KLMA_90011_OG_M1_M9_misf_G2 [endoplasmic reticulum]. KLMA_90011_OG_M1_M9_ER demanosylation_s_ERAD3A_sec_Mns1p_complex, no gene assigned.
- H2O[endoplasmic reticulum] + KLMA_90011_OG_M1_M9_misf_G2 [endoplasmic reticulum] -> D-mannose [endoplasmic reticulum] + KLMA_90011_OG_M1_M9_misf_G3 [endoplasmic reticulum]. KLMA_90011_OG_M1_M9_ERNG_FL_NG_Htm1p_Pdi1P complex ER demanosylation, no gene assigned.
- 70 H2O[endoplasmic reticulum] + 70 ATP [endoplasmic reticulum] + KLMA_90011_OG_M1_M9_misf2 [endoplasmic reticulum] -> 70 H+[endoplasmic reticulum] + 70 phosphate [endoplasmic reticulum] + 70 ADP [endoplasmic reticulum] + KLMA_90011_OG_M1_M9_misfolding_acc [endoplasmic reticulum]. KLMA 90011 OG M1 M9 cycle accumulation sec acc kar2p complex, no gene assigned.
- 2 H2O[endoplasmic reticulum] + 2 ATP [endoplasmic reticulum] + KLMA_90012_OG_M1 [endoplasmic reticulum] -> 2 H+[endoplasmic reticulum] + 2 phosphate [endoplasmic reticulum] + 2 ADP [endoplasmic reticulum] + KLMA_90012_OG_M1_misf [endoplasmic reticulum]. KLMA 90012 OG M1 ERAD misfold sec Kar2p complex, no gene assigned.
- 20 H2O[endoplasmic reticulum] + 20 ATP [endoplasmic reticulum] + KLMA_90012_OG_M1_misf2 [endoplasmic reticulum] -> 20 H+[endoplasmic reticulum] + 20 phosphate [endoplasmic reticulum] + 20 ADP [endoplasmic reticulum] + KLMA_90012_OG_M1_misfolding_acc [endoplasmic reticulum]. KLMA 90012 OG M1 cycle accumulation sec acc kar2p complex, no gene assigned.
- H2O[endoplasmic reticulum] + GTP [endoplasmic reticulum] + KLMA_90012_OG_M1 [endoplasmic reticulum] -> H+[endoplasmic reticulum] + GDP [endoplasmic reticulum] + phosphate [endoplasmic reticulum] + KLMA_90012_OG_M1_COP_coated [endoplasmic reticulum]. KLMA_90012_OG_M1_COPII_TransM_ERGL1B_sec_Sec12p_Sar1p_Sec23p_Sec24p_Bet1p_Bos1p_complex Pre budding complex forming for soluble proteins, no gene assigned.
- KLMA_90012_OG_M1_COP_coated [endoplasmic reticulum] -> KLMA 90012 OG M1 COP coated [cytoplasm]. KLMA_90012_OG_M1_COPII_common_ERGLA_Sec12p_Sar1p_Sec23p_Sec24p_Erv29p COPII formation, no gene assigned.
- H2O [cytoplasm] + GTP [cytoplasm] + KLMA 90012 OG M1 COP coated [cytoplasm] -> H+ [cytoplasm] + phosphate [cytoplasm] + GDP [cytoplasm] + KLMA 90012 OG M1[Golgi] [Golgi]. KLMA_90012_OG_M1_COPII_common_ERGLA_Ypt1p_Uso1p_bug1p_Bet3p_Bet5p_Trs20p_Trs23p_Trs31p_Trs33p COPII fusion, no gene assigned.
- 13 H2O[endoplasmic reticulum] + 13 ATP [endoplasmic reticulum] + KLMA_10049 [endoplasmic reticulum] -> 13 H+[endoplasmic reticulum] + 13 phosphate [endoplasmic reticulum] + 13 ADP [endoplasmic reticulum] + KLMA_10049_Kar2ATPcplx [endoplasmic reticulum]. KLMA_10049_DSB_PDI_BIP_NEFS_complex Formation of folding complex with Kar2ATP and disulfide bond formation, no gene assigned.
- H2O[endoplasmic reticulum] + KLMA_10049_DSB_G3M9 [endoplasmic reticulum] -> D-glucose[endoplasmic reticulum] + KLMA_10049_DSB_G2M9 [endoplasmic reticulum]. KLMA_10049_DSB_ERNG_FLI_NG_Cwh41p_complex ER Glycan trimming I, no gene assigned.
- H2O[endoplasmic reticulum] + KLMA_10049_DSB_G2M9 [endoplasmic reticulum] -> D-glucose[endoplasmic reticulum] + KLMA_10049_DSB_G1M9 [endoplasmic reticulum]. KLMA_10049_DSB_ERNG_FLII_NG_Rot2p_complex ER Glycan trimming II, no gene assigned.
- H2O[endoplasmic reticulum] + KLMA_10049_DSB_G1M9 [endoplasmic reticulum] -> D-glucose[endoplasmic reticulum] + KLMA_10049_DSB_M9 [endoplasmic reticulum]. KLMA_10049_DSB_ERNG_FLIII_NG_Rot2p_complex ER Glycan trimming III, no gene assigned.
- H2O[endoplasmic reticulum] + KLMA_10049_DSB_M9 [endoplasmic reticulum] -> D-mannose [endoplasmic reticulum] + KLMA_10049_DSB_M8 [endoplasmic reticulum]. KLMA_10049_DSB_ERNG_FLIV_NG_Mns1p_complex ER demanosylation I, no gene assigned.
- H2O[endoplasmic reticulum] + GTP [endoplasmic reticulum] + KLMA_10049_DSB_M8 [endoplasmic reticulum] -> H+[endoplasmic reticulum] + GDP [endoplasmic reticulum] + phosphate [endoplasmic reticulum] + KLMA_10049_DSB_M8_COP_coated [endoplasmic reticulum]. KLMA_10049_DSB_M8_s_COPII_normal_ERGL1A_sec_Sec12p_Sar1p_Sec23p_Sec24p_Erv29p_Bet1p_Bos1p_complex Pre budding complex forming for soluble proteins, no gene assigned.
- KLMA_10049_DSB_M8_COP_coated [endoplasmic reticulum] -> KLMA 10049 DSB M8 COP coated [cytoplasm]. KLMA_10049_DSB_M8_COPII_common_ERGLA_Sec12p_Sar1p_Sec23p_Sec24p_Erv29p COPII formation, no gene assigned.
- H2O [cytoplasm] + GTP [cytoplasm] + KLMA 10049 DSB M8 COP coated [cytoplasm] -> H+ [cytoplasm] + phosphate [cytoplasm] + GDP [cytoplasm] + KLMA 10049 DSB M8[Golgi] [Golgi]. KLMA_10049_DSB_M8_COPII_common_ERGLA_Ypt1p_Uso1p_bug1p_Bet3p_Bet5p_Trs20p_Trs23p_Trs31p_Trs33p COPII fusion, no gene assigned.
- 13 H2O[endoplasmic reticulum] + 13 ATP [endoplasmic reticulum] + KLMA_10049_DSB_M9 [endoplasmic reticulum] -> 13 H+[endoplasmic reticulum] + 13 phosphate [endoplasmic reticulum] + 13 ADP [endoplasmic reticulum] + KLMA_10049_DSB_M9_misf [endoplasmic reticulum]. KLMA 10049 DSB M9 ERAD misfold sec Kar2p complex, no gene assigned.
- 9 H2O[endoplasmic reticulum] + 9 ATP [endoplasmic reticulum] + KLMA_10094 [endoplasmic reticulum] -> 9 H+[endoplasmic reticulum] + 9 phosphate [endoplasmic reticulum] + 9 ADP [endoplasmic reticulum] + KLMA_10094_misf [endoplasmic reticulum]. KLMA 10094 ERAD misfold sec Kar2p complex, no gene assigned.
- 90 H2O[endoplasmic reticulum] + 90 ATP [endoplasmic reticulum] + KLMA_10094_misf2 [endoplasmic reticulum] -> 90 H+[endoplasmic reticulum] + 90 phosphate [endoplasmic reticulum] + 90 ADP [endoplasmic reticulum] + KLMA_10094_misfolding_acc [endoplasmic reticulum]. KLMA 10094 cycle accumulation sec acc kar2p complex, no gene assigned.
- H2O[endoplasmic reticulum] + GTP [endoplasmic reticulum] + KLMA_10094 [endoplasmic reticulum] -> H+[endoplasmic reticulum] + GDP [endoplasmic reticulum] + phosphate [endoplasmic reticulum] + KLMA_10094_COP_coated [endoplasmic reticulum]. KLMA_10094_COPII_TransM_ERGL1B_sec_Sec12p_Sar1p_Sec23p_Sec24p_Bet1p_Bos1p_complex Pre budding complex forming for soluble proteins, no gene assigned.
- KLMA_10094_COP_coated [endoplasmic reticulum] -> KLMA 10094 COP coated [cytoplasm]. KLMA_10094_COPII_common_ERGLA_Sec12p_Sar1p_Sec23p_Sec24p_Erv29p COPII formation, no gene assigned.
- H2O [cytoplasm] + GTP [cytoplasm] + KLMA 10094 COP coated [cytoplasm] -> H+ [cytoplasm] + phosphate [cytoplasm] + GDP [cytoplasm] + KLMA_10094[Golgi] [Golgi]. KLMA_10094_COPII_common_ERGLA_Ypt1p_Uso1p_bug1p_Bet3p_Bet5p_Trs20p_Trs23p_Trs31p_Trs33p COPII fusion, no gene assigned.
- 10 H2O[endoplasmic reticulum] + 10 ATP [endoplasmic reticulum] + KLMA_10371 [endoplasmic reticulum] -> 10 H+[endoplasmic reticulum] + 10 phosphate [endoplasmic reticulum] + 10 ADP [endoplasmic reticulum] + KLMA_10371_misf [endoplasmic reticulum]. KLMA 10371 ERAD misfold sec Kar2p complex, no gene assigned.
- 100 H2O[endoplasmic reticulum] + 100 ATP [endoplasmic reticulum] + KLMA_10371_misf2 [endoplasmic reticulum] -> 100 H+[endoplasmic reticulum] + 100 phosphate [endoplasmic reticulum] + 100 ADP [endoplasmic reticulum] + KLMA_10371_misfolding_acc [endoplasmic reticulum]. KLMA 10371 cycle accumulation sec acc kar2p complex, no gene assigned.
- H2O[endoplasmic reticulum] + GTP [endoplasmic reticulum] + KLMA_10371 [endoplasmic reticulum] -> H+[endoplasmic reticulum] + GDP [endoplasmic reticulum] + phosphate [endoplasmic reticulum] + KLMA_10371_COP_coated [endoplasmic reticulum]. KLMA_10371_COPII_TransM_ERGL1B_sec_Sec12p_Sar1p_Sec23p_Sec24p_Bet1p_Bos1p_complex Pre budding complex forming for soluble proteins, no gene assigned.
- KLMA_10371_COP_coated [endoplasmic reticulum] -> KLMA 10371 COP coated [cytoplasm]. KLMA_10371_COPII_common_ERGLA_Sec12p_Sar1p_Sec23p_Sec24p_Erv29p COPII formation, no gene assigned.
- H2O [cytoplasm] + GTP [cytoplasm] + KLMA 10371 COP coated [cytoplasm] -> H+ [cytoplasm] + phosphate [cytoplasm] + GDP [cytoplasm] + KLMA_10371[Golgi] [Golgi]. KLMA_10371_COPII_common_ERGLA_Ypt1p_Uso1p_bug1p_Bet3p_Bet5p_Trs20p_Trs23p_Trs31p_Trs33p COPII fusion, no gene assigned.
- 5 H2O[endoplasmic reticulum] + 5 ATP [endoplasmic reticulum] + KLMA_10441 [endoplasmic reticulum] -> 5 H+[endoplasmic reticulum] + 5 phosphate [endoplasmic reticulum] + 5 ADP [endoplasmic reticulum] + KLMA_10441_misf [endoplasmic reticulum]. KLMA 10441 ERAD misfold sec Kar2p complex, no gene assigned.
- 6-O-2-O-((2-aminoethyl)phosphoryl)-alpha-D-mannosyl-(1-2)-{alpha-D-mannosyl-2-O-((2-aminoethyl)phosphoryl)-(1-2)-alpha-D-mannosyl-(1-6)-2-O-((2-aminoethyl)phosphoryl)-alpha-D-mannosyl-(1-4)-alpha-D-glucosaminyl}-O-acyl-1-phosphatidyl-1D-myo-inositol [endoplasmic reticulum] + KLMA_80337 [endoplasmic reticulum] -> H2O[endoplasmic reticulum] + KLMA_80337_GPI_G1 [endoplasmic reticulum]. KLMA_80337_GPI_the luminal part of the protein is attached to a GPI anchor via a phosphoethanolaminethe luminal part of the protein is attached to a GPI anchor via a phosphoethanolamine_GPIR_complex, no gene assigned.
- KLMA_80337_GPI_G1 [endoplasmic reticulum] -> palmitate [endoplasmic reticulum membrane] + KLMA_80337_GPI_G2 [endoplasmic reticulum]. KLMA_80337_GPI_removes the acyl chain from the inositol_Bst1p, no gene assigned.
- 50 H2O[endoplasmic reticulum] + 50 ATP [endoplasmic reticulum] + KLMA_10441_misf2 [endoplasmic reticulum] -> 50 H+[endoplasmic reticulum] + 50 phosphate [endoplasmic reticulum] + 50 ADP [endoplasmic reticulum] + KLMA_10441_misfolding_acc [endoplasmic reticulum]. KLMA 10441 cycle accumulation sec acc kar2p complex, no gene assigned.
- H2O[endoplasmic reticulum] + GTP [endoplasmic reticulum] + KLMA_10441 [endoplasmic reticulum] -> H+[endoplasmic reticulum] + GDP [endoplasmic reticulum] + phosphate [endoplasmic reticulum] + KLMA_10441_COP_coated [endoplasmic reticulum]. KLMA_10441_COPII_TransM_ERGL1B_sec_Sec12p_Sar1p_Sec23p_Sec24p_Bet1p_Bos1p_complex Pre budding complex forming for soluble proteins, no gene assigned.
- KLMA_10441_COP_coated [endoplasmic reticulum] -> KLMA 10441 COP coated [cytoplasm]. KLMA_10441_COPII_common_ERGLA_Sec12p_Sar1p_Sec23p_Sec24p_Erv29p COPII formation, no gene assigned.
- H2O [cytoplasm] + GTP [cytoplasm] + KLMA 10441 COP coated [cytoplasm] -> H+ [cytoplasm] + phosphate [cytoplasm] + GDP [cytoplasm] + KLMA_10441[Golgi] [Golgi]. KLMA_10441_COPII_common_ERGLA_Ypt1p_Uso1p_bug1p_Bet3p_Bet5p_Trs20p_Trs23p_Trs31p_Trs33p COPII fusion, no gene assigned.
- 5 H2O[endoplasmic reticulum] + 5 ATP [endoplasmic reticulum] + KLMA_10448 [endoplasmic reticulum] -> 5 H+[endoplasmic reticulum] + 5 phosphate [endoplasmic reticulum] + 5 ADP [endoplasmic reticulum] + KLMA_10448_misf [endoplasmic reticulum]. KLMA 10448 ERAD misfold sec Kar2p complex, no gene assigned.
- 50 H2O[endoplasmic reticulum] + 50 ATP [endoplasmic reticulum] + KLMA_10448_misf2 [endoplasmic reticulum] -> 50 H+[endoplasmic reticulum] + 50 phosphate [endoplasmic reticulum] + 50 ADP [endoplasmic reticulum] + KLMA_10448_misfolding_acc [endoplasmic reticulum]. KLMA 10448 cycle accumulation sec acc kar2p complex, no gene assigned.
- H2O[endoplasmic reticulum] + GTP [endoplasmic reticulum] + KLMA_10448 [endoplasmic reticulum] -> H+[endoplasmic reticulum] + GDP [endoplasmic reticulum] + phosphate [endoplasmic reticulum] + KLMA_10448_COP_coated [endoplasmic reticulum]. KLMA_10448_COPII_TransM_ERGL1B_sec_Sec12p_Sar1p_Sec23p_Sec24p_Bet1p_Bos1p_complex Pre budding complex forming for soluble proteins, no gene assigned.
- KLMA_10448_COP_coated [endoplasmic reticulum] -> KLMA 10448 COP coated [cytoplasm]. KLMA_10448_COPII_common_ERGLA_Sec12p_Sar1p_Sec23p_Sec24p_Erv29p COPII formation, no gene assigned.
- H2O [cytoplasm] + GTP [cytoplasm] + KLMA 10448 COP coated [cytoplasm] -> H+ [cytoplasm] + phosphate [cytoplasm] + GDP [cytoplasm] + KLMA_10448[Golgi] [Golgi]. KLMA_10448_COPII_common_ERGLA_Ypt1p_Uso1p_bug1p_Bet3p_Bet5p_Trs20p_Trs23p_Trs31p_Trs33p COPII fusion, no gene assigned.
- 2 H2O[endoplasmic reticulum] + KLMA_10478_G3M9 [endoplasmic reticulum] -> 2 D-glucose[endoplasmic reticulum] + KLMA_10478_G2M9 [endoplasmic reticulum]. KLMA_10478_ERNG_FLI_NG_Cwh41p_complex ER Glycan trimming I, no gene assigned.
- 2 H2O[endoplasmic reticulum] + KLMA_10478_G2M9 [endoplasmic reticulum] -> 2 D-glucose[endoplasmic reticulum] + KLMA_10478_G1M9 [endoplasmic reticulum]. KLMA_10478_ERNG_FLII_NG_Rot2p_complex ER Glycan trimming II, no gene assigned.
- 2 H2O[endoplasmic reticulum] + KLMA_10478_G1M9 [endoplasmic reticulum] -> 2 D-glucose[endoplasmic reticulum] + KLMA_10478_M9 [endoplasmic reticulum]. KLMA_10478_ERNG_FLIII_NG_Rot2p_complex ER Glycan trimming III, no gene assigned.
- 2 H2O[endoplasmic reticulum] + KLMA_10478_M9 [endoplasmic reticulum] -> 2 D-mannose [endoplasmic reticulum] + KLMA_10478_M8 [endoplasmic reticulum]. KLMA_10478_ERNG_FLIV_NG_Mns1p_complex ER demanosylation I, no gene assigned.
- H2O[endoplasmic reticulum] + GTP [endoplasmic reticulum] + KLMA_10478_M8 [endoplasmic reticulum] -> H+[endoplasmic reticulum] + GDP [endoplasmic reticulum] + phosphate [endoplasmic reticulum] + KLMA_10478_M8_COP_coated [endoplasmic reticulum]. KLMA_10478_M8_COPII_TransM_ERGL1B_sec_Sec12p_Sar1p_Sec23p_Sec24p_Bet1p_Bos1p_complex Pre budding complex forming for soluble proteins, no gene assigned.
- KLMA_10478_M8_COP_coated [endoplasmic reticulum] -> KLMA 10478 M8 COP coated [cytoplasm]. KLMA_10478_M8_COPII_common_ERGLA_Sec12p_Sar1p_Sec23p_Sec24p_Erv29p COPII formation, no gene assigned.
- H2O [cytoplasm] + GTP [cytoplasm] + KLMA 10478 M8 COP coated [cytoplasm] -> H+ [cytoplasm] + phosphate [cytoplasm] + GDP [cytoplasm] + KLMA 10478 M8[Golgi] [Golgi]. KLMA_10478_M8_COPII_common_ERGLA_Ypt1p_Uso1p_bug1p_Bet3p_Bet5p_Trs20p_Trs23p_Trs31p_Trs33p COPII fusion, no gene assigned.
- 16 H2O[endoplasmic reticulum] + 16 ATP [endoplasmic reticulum] + KLMA_10478_M9 [endoplasmic reticulum] -> 16 H+[endoplasmic reticulum] + 16 phosphate [endoplasmic reticulum] + 16 ADP [endoplasmic reticulum] + KLMA_10478_M9_misf [endoplasmic reticulum]. KLMA 10478 M9 ERAD misfold sec Kar2p complex, no gene assigned.
- 2 H2O[endoplasmic reticulum] + KLMA_10478_M9_misf_G1 [endoplasmic reticulum] -> 2 D-mannose [endoplasmic reticulum] + KLMA_10478_M9_misf_G2 [endoplasmic reticulum]. KLMA_10478_M9_ER demanosylation_s_ERAD3A_sec_Mns1p_complex, no gene assigned.
- 2 H2O[endoplasmic reticulum] + KLMA_10478_M9_misf_G2 [endoplasmic reticulum] -> 2 D-mannose [endoplasmic reticulum] + KLMA_10478_M9_misf_G3 [endoplasmic reticulum]. KLMA_10478_M9_ERNG_FL_NG_Htm1p_Pdi1P complex ER demanosylation, no gene assigned.
- 160 H2O[endoplasmic reticulum] + 160 ATP [endoplasmic reticulum] + KLMA_10478_M9_misf2 [endoplasmic reticulum] -> 160 H+[endoplasmic reticulum] + 160 phosphate [endoplasmic reticulum] + 160 ADP [endoplasmic reticulum] + KLMA_10478_M9_misfolding_acc [endoplasmic reticulum]. KLMA 10478 M9 cycle accumulation sec acc kar2p complex, no gene assigned.
- 3 H2O[endoplasmic reticulum] + KLMA_10548_OG_M1_G3M9 [endoplasmic reticulum] -> 3 D-glucose[endoplasmic reticulum] + KLMA_10548_OG_M1_G2M9 [endoplasmic reticulum]. KLMA_10548_OG_M1_ERNG_FLI_NG_Cwh41p_complex ER Glycan trimming I, no gene assigned.
- 3 H2O[endoplasmic reticulum] + KLMA_10548_OG_M1_G2M9 [endoplasmic reticulum] -> 3 D-glucose[endoplasmic reticulum] + KLMA_10548_OG_M1_G1M9 [endoplasmic reticulum]. KLMA_10548_OG_M1_ERNG_FLII_NG_Rot2p_complex ER Glycan trimming II, no gene assigned.
- 3 H2O[endoplasmic reticulum] + KLMA_10548_OG_M1_G1M9 [endoplasmic reticulum] -> 3 D-glucose[endoplasmic reticulum] + KLMA_10548_OG_M1_M9 [endoplasmic reticulum]. KLMA_10548_OG_M1_ERNG_FLIII_NG_Rot2p_complex ER Glycan trimming III, no gene assigned.
- 3 H2O[endoplasmic reticulum] + KLMA_10548_OG_M1_M9 [endoplasmic reticulum] -> 3 D-mannose [endoplasmic reticulum] + KLMA_10548_OG_M1_M8 [endoplasmic reticulum]. KLMA_10548_OG_M1_ERNG_FLIV_NG_Mns1p_complex ER demanosylation I, no gene assigned.
- H2O[endoplasmic reticulum] + GTP [endoplasmic reticulum] + KLMA_10548_OG_M1_M8 [endoplasmic reticulum] -> H+[endoplasmic reticulum] + GDP [endoplasmic reticulum] + phosphate [endoplasmic reticulum] + KLMA_10548_OG_M1_M8_COP_coated [endoplasmic reticulum]. KLMA_10548_OG_M1_M8_COPII_TransM_ERGL1B_sec_Sec12p_Sar1p_Sec23p_Sec24p_Bet1p_Bos1p_complex Pre budding complex forming for soluble proteins, no gene assigned.
- KLMA_10548_OG_M1_M8_COP_coated [endoplasmic reticulum] -> KLMA 10548 OG M1 M8 COP coated [cytoplasm]. KLMA_10548_OG_M1_M8_COPII_common_ERGLA_Sec12p_Sar1p_Sec23p_Sec24p_Erv29p COPII formation, no gene assigned.
- H2O [cytoplasm] + GTP [cytoplasm] + KLMA 10548 OG M1 M8 COP coated [cytoplasm] -> H+ [cytoplasm] + phosphate [cytoplasm] + GDP [cytoplasm] + KLMA 10548 OG M1 M8[Golgi] [Golgi]. KLMA_10548_OG_M1_M8_COPII_common_ERGLA_Ypt1p_Uso1p_bug1p_Bet3p_Bet5p_Trs20p_Trs23p_Trs31p_Trs33p COPII fusion, no gene assigned.
- 24 H2O[endoplasmic reticulum] + 24 ATP [endoplasmic reticulum] + KLMA_10548_OG_M1_M9 [endoplasmic reticulum] -> 24 H+[endoplasmic reticulum] + 24 phosphate [endoplasmic reticulum] + 24 ADP [endoplasmic reticulum] + KLMA_10548_OG_M1_M9_misf [endoplasmic reticulum]. KLMA 10548 OG M1 M9 ERAD misfold sec Kar2p complex, no gene assigned.
- 3 H2O[endoplasmic reticulum] + KLMA_10548_OG_M1_M9_misf_G1 [endoplasmic reticulum] -> 3 D-mannose [endoplasmic reticulum] + KLMA_10548_OG_M1_M9_misf_G2 [endoplasmic reticulum]. KLMA_10548_OG_M1_M9_ER demanosylation_s_ERAD3A_sec_Mns1p_complex, no gene assigned.
- 3 H2O[endoplasmic reticulum] + KLMA_10548_OG_M1_M9_misf_G2 [endoplasmic reticulum] -> 3 D-mannose [endoplasmic reticulum] + KLMA_10548_OG_M1_M9_misf_G3 [endoplasmic reticulum]. KLMA_10548_OG_M1_M9_ERNG_FL_NG_Htm1p_Pdi1P complex ER demanosylation, no gene assigned.
- 240 H2O[endoplasmic reticulum] + 240 ATP [endoplasmic reticulum] + KLMA_10548_OG_M1_M9_misf2 [endoplasmic reticulum] -> 240 H+[endoplasmic reticulum] + 240 phosphate [endoplasmic reticulum] + 240 ADP [endoplasmic reticulum] + KLMA_10548_OG_M1_M9_misfolding_acc [endoplasmic reticulum]. KLMA 10548 OG M1 M9 cycle accumulation sec acc kar2p complex, no gene assigned.
- 4 H2O[endoplasmic reticulum] + 4 ATP [endoplasmic reticulum] + KLMA_10618 [endoplasmic reticulum] -> 4 H+[endoplasmic reticulum] + 4 phosphate [endoplasmic reticulum] + 4 ADP [endoplasmic reticulum] + KLMA_10618_misf [endoplasmic reticulum]. KLMA 10618 ERAD misfold sec Kar2p complex, no gene assigned.
- 40 H2O[endoplasmic reticulum] + 40 ATP [endoplasmic reticulum] + KLMA_10618_misf2 [endoplasmic reticulum] -> 40 H+[endoplasmic reticulum] + 40 phosphate [endoplasmic reticulum] + 40 ADP [endoplasmic reticulum] + KLMA_10618_misfolding_acc [endoplasmic reticulum]. KLMA 10618 cycle accumulation sec acc kar2p complex, no gene assigned.
- H2O[endoplasmic reticulum] + GTP [endoplasmic reticulum] + KLMA_10618 [endoplasmic reticulum] -> H+[endoplasmic reticulum] + GDP [endoplasmic reticulum] + phosphate [endoplasmic reticulum] + KLMA_10618_COP_coated [endoplasmic reticulum]. KLMA_10618_COPII_TransM_ERGL1B_sec_Sec12p_Sar1p_Sec23p_Sec24p_Bet1p_Bos1p_complex Pre budding complex forming for soluble proteins, no gene assigned.
- KLMA_10618_COP_coated [endoplasmic reticulum] -> KLMA 10618 COP coated [cytoplasm]. KLMA_10618_COPII_common_ERGLA_Sec12p_Sar1p_Sec23p_Sec24p_Erv29p COPII formation, no gene assigned.
- H2O [cytoplasm] + GTP [cytoplasm] + KLMA 10618 COP coated [cytoplasm] -> H+ [cytoplasm] + phosphate [cytoplasm] + GDP [cytoplasm] + KLMA_10618[Golgi] [Golgi]. KLMA_10618_COPII_common_ERGLA_Ypt1p_Uso1p_bug1p_Bet3p_Bet5p_Trs20p_Trs23p_Trs31p_Trs33p COPII fusion, no gene assigned.
- 5 H2O[endoplasmic reticulum] + 5 ATP [endoplasmic reticulum] + KLMA_10751 [endoplasmic reticulum] -> 5 H+[endoplasmic reticulum] + 5 phosphate [endoplasmic reticulum] + 5 ADP [endoplasmic reticulum] + KLMA_10751_misf [endoplasmic reticulum]. KLMA 10751 ERAD misfold sec Kar2p complex, no gene assigned.
- 50 H2O[endoplasmic reticulum] + 50 ATP [endoplasmic reticulum] + KLMA_10751_misf2 [endoplasmic reticulum] -> 50 H+[endoplasmic reticulum] + 50 phosphate [endoplasmic reticulum] + 50 ADP [endoplasmic reticulum] + KLMA_10751_misfolding_acc [endoplasmic reticulum]. KLMA 10751 cycle accumulation sec acc kar2p complex, no gene assigned.
- H2O[endoplasmic reticulum] + GTP [endoplasmic reticulum] + KLMA_10751 [endoplasmic reticulum] -> H+[endoplasmic reticulum] + GDP [endoplasmic reticulum] + phosphate [endoplasmic reticulum] + KLMA_10751_COP_coated [endoplasmic reticulum]. KLMA_10751_COPII_TransM_ERGL1B_sec_Sec12p_Sar1p_Sec23p_Sec24p_Bet1p_Bos1p_complex Pre budding complex forming for soluble proteins, no gene assigned.
- KLMA_10751_COP_coated [endoplasmic reticulum] -> KLMA 10751 COP coated [cytoplasm]. KLMA_10751_COPII_common_ERGLA_Sec12p_Sar1p_Sec23p_Sec24p_Erv29p COPII formation, no gene assigned.
- H2O [cytoplasm] + GTP [cytoplasm] + KLMA 10751 COP coated [cytoplasm] -> H+ [cytoplasm] + phosphate [cytoplasm] + GDP [cytoplasm] + KLMA_10751[Golgi] [Golgi]. KLMA_10751_COPII_common_ERGLA_Ypt1p_Uso1p_bug1p_Bet3p_Bet5p_Trs20p_Trs23p_Trs31p_Trs33p COPII fusion, no gene assigned.
- 59 H2O[endoplasmic reticulum] + 59 ATP [endoplasmic reticulum] + KLMA_10779 [endoplasmic reticulum] -> 59 H+[endoplasmic reticulum] + 59 phosphate [endoplasmic reticulum] + 59 ADP [endoplasmic reticulum] + KLMA_10779_misf [endoplasmic reticulum]. KLMA 10779 ERAD misfold sec Kar2p complex, no gene assigned.
- 590 H2O[endoplasmic reticulum] + 590 ATP [endoplasmic reticulum] + KLMA_10779_misf2 [endoplasmic reticulum] -> 590 H+[endoplasmic reticulum] + 590 phosphate [endoplasmic reticulum] + 590 ADP [endoplasmic reticulum] + KLMA_10779_misfolding_acc [endoplasmic reticulum]. KLMA 10779 cycle accumulation sec acc kar2p complex, no gene assigned.
- H2O[endoplasmic reticulum] + GTP [endoplasmic reticulum] + KLMA_10779 [endoplasmic reticulum] -> H+[endoplasmic reticulum] + GDP [endoplasmic reticulum] + phosphate [endoplasmic reticulum] + KLMA_10779_COP_coated [endoplasmic reticulum]. KLMA_10779_s_COPII_normal_ERGL1A_sec_Sec12p_Sar1p_Sec23p_Sec24p_Erv29p_Bet1p_Bos1p_complex Pre budding complex forming for soluble proteins, no gene assigned.
- KLMA_10779_COP_coated [endoplasmic reticulum] -> KLMA 10779 COP coated [cytoplasm]. KLMA_10779_COPII_common_ERGLA_Sec12p_Sar1p_Sec23p_Sec24p_Erv29p COPII formation, no gene assigned.
- H2O [cytoplasm] + GTP [cytoplasm] + KLMA 10779 COP coated [cytoplasm] -> H+ [cytoplasm] + phosphate [cytoplasm] + GDP [cytoplasm] + KLMA_10779[Golgi] [Golgi]. KLMA_10779_COPII_common_ERGLA_Ypt1p_Uso1p_bug1p_Bet3p_Bet5p_Trs20p_Trs23p_Trs31p_Trs33p COPII fusion, no gene assigned.
- 6 H2O[endoplasmic reticulum] + 6 ATP [endoplasmic reticulum] + KLMA_10793 [endoplasmic reticulum] -> 6 H+[endoplasmic reticulum] + 6 phosphate [endoplasmic reticulum] + 6 ADP [endoplasmic reticulum] + KLMA_10793_misf [endoplasmic reticulum]. KLMA 10793 ERAD misfold sec Kar2p complex, no gene assigned.
- 60 H2O[endoplasmic reticulum] + 60 ATP [endoplasmic reticulum] + KLMA_10793_misf2 [endoplasmic reticulum] -> 60 H+[endoplasmic reticulum] + 60 phosphate [endoplasmic reticulum] + 60 ADP [endoplasmic reticulum] + KLMA_10793_misfolding_acc [endoplasmic reticulum]. KLMA 10793 cycle accumulation sec acc kar2p complex, no gene assigned.
- H2O[endoplasmic reticulum] + GTP [endoplasmic reticulum] + KLMA_10793 [endoplasmic reticulum] -> H+[endoplasmic reticulum] + GDP [endoplasmic reticulum] + phosphate [endoplasmic reticulum] + KLMA_10793_COP_coated [endoplasmic reticulum]. KLMA_10793_COPII_TransM_ERGL1B_sec_Sec12p_Sar1p_Sec23p_Sec24p_Bet1p_Bos1p_complex Pre budding complex forming for soluble proteins, no gene assigned.
- KLMA_10793_COP_coated [endoplasmic reticulum] -> KLMA 10793 COP coated [cytoplasm]. KLMA_10793_COPII_common_ERGLA_Sec12p_Sar1p_Sec23p_Sec24p_Erv29p COPII formation, no gene assigned.
- H2O [cytoplasm] + GTP [cytoplasm] + KLMA 10793 COP coated [cytoplasm] -> H+ [cytoplasm] + phosphate [cytoplasm] + GDP [cytoplasm] + KLMA_10793[Golgi] [Golgi]. KLMA_10793_COPII_common_ERGLA_Ypt1p_Uso1p_bug1p_Bet3p_Bet5p_Trs20p_Trs23p_Trs31p_Trs33p COPII fusion, no gene assigned.
- 3 H2O[endoplasmic reticulum] + KLMA_20068_OG_M1_G3M9 [endoplasmic reticulum] -> 3 D-glucose[endoplasmic reticulum] + KLMA_20068_OG_M1_G2M9 [endoplasmic reticulum]. KLMA_20068_OG_M1_ERNG_FLI_NG_Cwh41p_complex ER Glycan trimming I, no gene assigned.
- 3 H2O[endoplasmic reticulum] + KLMA_20068_OG_M1_G2M9 [endoplasmic reticulum] -> 3 D-glucose[endoplasmic reticulum] + KLMA_20068_OG_M1_G1M9 [endoplasmic reticulum]. KLMA_20068_OG_M1_ERNG_FLII_NG_Rot2p_complex ER Glycan trimming II, no gene assigned.
- 3 H2O[endoplasmic reticulum] + KLMA_20068_OG_M1_G1M9 [endoplasmic reticulum] -> 3 D-glucose[endoplasmic reticulum] + KLMA_20068_OG_M1_M9 [endoplasmic reticulum]. KLMA_20068_OG_M1_ERNG_FLIII_NG_Rot2p_complex ER Glycan trimming III, no gene assigned.
- 3 H2O[endoplasmic reticulum] + KLMA_20068_OG_M1_M9 [endoplasmic reticulum] -> 3 D-mannose [endoplasmic reticulum] + KLMA_20068_OG_M1_M8 [endoplasmic reticulum]. KLMA_20068_OG_M1_ERNG_FLIV_NG_Mns1p_complex ER demanosylation I, no gene assigned.
- H2O[endoplasmic reticulum] + GTP [endoplasmic reticulum] + KLMA_20068_OG_M1_M8 [endoplasmic reticulum] -> H+[endoplasmic reticulum] + GDP [endoplasmic reticulum] + phosphate [endoplasmic reticulum] + KLMA_20068_OG_M1_M8_COP_coated [endoplasmic reticulum]. KLMA_20068_OG_M1_M8_COPII_TransM_ERGL1B_sec_Sec12p_Sar1p_Sec23p_Sec24p_Bet1p_Bos1p_complex Pre budding complex forming for soluble proteins, no gene assigned.
- KLMA_20068_OG_M1_M8_COP_coated [endoplasmic reticulum] -> KLMA 20068 OG M1 M8 COP coated [cytoplasm]. KLMA_20068_OG_M1_M8_COPII_common_ERGLA_Sec12p_Sar1p_Sec23p_Sec24p_Erv29p COPII formation, no gene assigned.
- H2O [cytoplasm] + GTP [cytoplasm] + KLMA 20068 OG M1 M8 COP coated [cytoplasm] -> H+ [cytoplasm] + phosphate [cytoplasm] + GDP [cytoplasm] + KLMA 20068 OG M1 M8[Golgi] [Golgi]. KLMA_20068_OG_M1_M8_COPII_common_ERGLA_Ypt1p_Uso1p_bug1p_Bet3p_Bet5p_Trs20p_Trs23p_Trs31p_Trs33p COPII fusion, no gene assigned.
- 5 H2O[endoplasmic reticulum] + 5 ATP [endoplasmic reticulum] + KLMA_20068_OG_M1_M9 [endoplasmic reticulum] -> 5 H+[endoplasmic reticulum] + 5 phosphate [endoplasmic reticulum] + 5 ADP [endoplasmic reticulum] + KLMA_20068_OG_M1_M9_misf [endoplasmic reticulum]. KLMA 20068 OG M1 M9 ERAD misfold sec Kar2p complex, no gene assigned.
- 3 H2O[endoplasmic reticulum] + KLMA_20068_OG_M1_M9_misf_G1 [endoplasmic reticulum] -> 3 D-mannose [endoplasmic reticulum] + KLMA_20068_OG_M1_M9_misf_G2 [endoplasmic reticulum]. KLMA_20068_OG_M1_M9_ER demanosylation_s_ERAD3A_sec_Mns1p_complex, no gene assigned.
- 3 H2O[endoplasmic reticulum] + KLMA_20068_OG_M1_M9_misf_G2 [endoplasmic reticulum] -> 3 D-mannose [endoplasmic reticulum] + KLMA_20068_OG_M1_M9_misf_G3 [endoplasmic reticulum]. KLMA_20068_OG_M1_M9_ERNG_FL_NG_Htm1p_Pdi1P complex ER demanosylation, no gene assigned.
- 50 H2O[endoplasmic reticulum] + 50 ATP [endoplasmic reticulum] + KLMA_20068_OG_M1_M9_misf2 [endoplasmic reticulum] -> 50 H+[endoplasmic reticulum] + 50 phosphate [endoplasmic reticulum] + 50 ADP [endoplasmic reticulum] + KLMA_20068_OG_M1_M9_misfolding_acc [endoplasmic reticulum]. KLMA 20068 OG M1 M9 cycle accumulation sec acc kar2p complex, no gene assigned.
- H2O[endoplasmic reticulum] + KLMA_20353_G3M9 [endoplasmic reticulum] -> D-glucose[endoplasmic reticulum] + KLMA_20353_G2M9 [endoplasmic reticulum]. KLMA_20353_ERNG_FLI_NG_Cwh41p_complex ER Glycan trimming I, no gene assigned.
- H2O[endoplasmic reticulum] + KLMA_20353_G2M9 [endoplasmic reticulum] -> D-glucose[endoplasmic reticulum] + KLMA_20353_G1M9 [endoplasmic reticulum]. KLMA_20353_ERNG_FLII_NG_Rot2p_complex ER Glycan trimming II, no gene assigned.
- H2O[endoplasmic reticulum] + KLMA_20353_G1M9 [endoplasmic reticulum] -> D-glucose[endoplasmic reticulum] + KLMA_20353_M9 [endoplasmic reticulum]. KLMA_20353_ERNG_FLIII_NG_Rot2p_complex ER Glycan trimming III, no gene assigned.
- H2O[endoplasmic reticulum] + KLMA_20353_M9 [endoplasmic reticulum] -> D-mannose [endoplasmic reticulum] + KLMA_20353_M8 [endoplasmic reticulum]. KLMA_20353_ERNG_FLIV_NG_Mns1p_complex ER demanosylation I, no gene assigned.

Subsystem: Transport